One subsystem of Escherichia coli str. K-12 substr. MG1655 (brsynth/rpExtractSink), a genome-scale metabolic model of Escherichia coli K-12: 10 reactions and 7 genes.
The model file names no subsystems; reactions are grouped by the subsystem or pathway that their identifiers have in BiGG, VMH, KEGG or MetaCyc, so a group may be only a fragment of its pathway.

1. R1D0E6BA2, EC 2.2.1.7
   H(+) + pyruvate + D-glyceraldehyde 3-phosphate → CO2 + 1-deoxy-D-xylulose 5-phosphate  (cytoplasm)
   Genes: DXS_ECOLI
   Rhea 12605, 12606; KEGG R05636; MetaNetX MNXR97831

2. R718431EF, EC 2.7.1.35
   ATP + pyridoxamine → H(+) + pyridoxamine 5'-phosphate + ADP  (cytoplasm)
   Genes: PDXK_ECOLI
   Rhea 25104, 25105; KEGG R02493; MetaNetX MNXR103357

3. R47BD1A4, EC 1.4.3.5
   H2O + pyridoxamine 5'-phosphate + O2 → NH4(+) + pyridoxal 5'-phosphate + H2O2  (cytoplasm)
   Genes: PDXH_ECOLI
   Rhea 15817, 15818; KEGG R00277; MetaNetX MNXR103355

4. RE1E9863A, EC 2.7.1.35
   ATP + pyridoxal → H(+) + pyridoxal 5'-phosphate + ADP  (cytoplasm)
   Genes: PDXK_ECOLI or PDXY_ECOLI
   Rhea 10224, 10225; KEGG R00174; MetaNetX MNXR103361

5. RE9474F1A, EC 1.2.1.72
   2 H(+) + NADH + 4-phospho-D-erythronate ⇌ H2O + D-erythrose 4-phosphate + NAD(+)  (cytoplasm)
   Genes: E4PD_ECOLI
   Rhea 12056, 12057; KEGG R01825; MetaNetX MNXR97842

6. RCB88A99D, EC 1.1.1.290
   4-phospho-D-erythronate + NAD(+) ⇌ H(+) + NADH + (R)-3-hydroxy-2-oxo-4-phosphonooxybutanoate  (cytoplasm)
   Genes: PDXB_ECOLI
   Rhea 18829, 18830; KEGG R04210; MetaNetX MNXR102495

7. RB62274B5, EC 2.6.1.52
   (R)-3-hydroxy-2-oxo-4-phosphonooxybutanoate + L-glutamate ⇌ 2-oxoglutarate + 4-(phosphonooxy)-L-threonine  (cytoplasm)
   Genes: SERC_ECOLI
   Rhea 16573, 16574; KEGG R05085; MetaNetX MNXR102169

8. R40B2620, EC 3.1.3.74
   H2O + pyridoxine 5'-phosphate(2-) → pyridoxine + phosphate  (cytoplasm)
   Rhea 25112, 25113; KEGG R01911; MetaNetX MNXR102440

9. R74E65BB2, EC 2.7.1.35
   ATP + pyridoxine → H(+) + pyridoxine 5'-phosphate(2-) + ADP  (cytoplasm)
   Genes: PDXK_ECOLI
   Rhea 25108, 25109; KEGG R01909; MetaNetX MNXR103362

10. R9A4262A, EC 1.4.3.5
   O2 + pyridoxine 5'-phosphate(2-) → pyridoxal 5'-phosphate + H2O2  (cytoplasm)
   Genes: PDXH_ECOLI
   Rhea 15149, 15150; KEGG R00278; MetaNetX MNXR102438

Subsystem: seed:Pyridoxin (Vitamin B6) Biosynthesis/Pyridoxal to Pyridoxal5P